Shewanella frigidimarina NCIMB 400 (ModelSEED/ProjectNotebooks): Valine, leucine and isoleucine degradation
Organism: Shewanella frigidimarina NCIMB 400
23 reactions and 20 genes.
The model file names no subsystems; reactions are grouped by the subsystem or pathway that their identifiers have in BiGG, VMH, KEGG or MetaCyc, so a group may be only a fragment of its pathway.

reaction | equation | compartment | EC | gene rule | PMID
rxn00903: L-Valine:2-oxoglutarate aminotransferase | 2-Oxoglutarate + L-Valine <=> L-Glutamate + 3-Methyl-2-oxobutanoate | cytosol | 2.6.1.42, 2.6.1.6 | peg_396 | -
rxn00806: L-Leucine:2-oxoglutarate aminotransferase | 2-Oxoglutarate + L-Leucine <=> L-Glutamate + 4MOP | cytosol | 2.6.1.42, 2.6.1.6, 2.6.1.67 | peg_396 | -
rxn01575: L-Isoleucine:2-oxoglutarate aminotransferase | 2-Oxoglutarate + L-Isoleucine <=> L-Glutamate + 3MOP | cytosol | 2.6.1.42 | peg_396 | -
rxn07434 | H+ + TPP + 3MOP => 2-Methyl-1-hydroxybutyl-TPP + CO2 | cytosol | 1.2.4.4 | peg_1872 and peg_1871 | -
rxn07435 | 2-Methyl-1-hydroxybutyl-TPP + Lipoamide <=> S-(2-Methylbutanoyl)-dihydrolipoamide-E + TPP | cytosol | 1.2.4.4 | peg_1872 and peg_1871 | -
rxn07433 | 3-Methyl-1-hydroxybutyl-TPP + Lipoamide <=> S-(3-Methylbutanoyl)-dihydrolipoamide-E + TPP | cytosol | 1.2.4.4 | peg_1872 and peg_1871 | -
rxn07432 | 4MOP + H+ + TPP => CO2 + 3-Methyl-1-hydroxybutyl-TPP | cytosol | 1.2.4.4 | peg_1872 and peg_1871 | -
rxn07431 | Lipoamide + 2-Methyl-1-hydroxypropyl-TPP <=> S-(2-Methylpropionyl)-dihydrolipoamide + TPP | cytosol | 1.2.4.4 | peg_1872 and peg_1871 | -
rxn07430 | 3-Methyl-2-oxobutanoate + H+ + TPP => CO2 + 2-Methyl-1-hydroxypropyl-TPP | cytosol | 1.2.4.4 | peg_1872 and peg_1871 | -
rxn01925: 2-methylpropanoyl-CoA:enzyme N6-(dihydrolipoyl)lysine | Isobutyryl-CoA + Dihydrolipoamide <=> S-(2-Methylpropionyl)-dihydrolipoamide + CoA | cytosol | 2.3.1.168 | peg_1873 | -
rxn06586: 3-methylbutanoyl-CoA:enzyme N6-(dihydrolipoyl)lysine | Isovaleryl-CoA + Dihydrolipoamide <=> CoA + S-(3-Methylbutanoyl)-dihydrolipoamide-E | cytosol | 2.3.1.168 | peg_1873 | -
rxn06335: (S)-2-methylbutanoyl-CoA:enzyme N6-(dihydrolipoyl)lysine | 2-Methylbutyryl-CoA + Dihydrolipoamide <=> CoA + S-(2-Methylbutanoyl)-dihydrolipoamide-E | cytosol | 2.3.1.168 | peg_1873 | -
rxn00804: L-leucine:NAD+ oxidoreductase(deaminating) | H2O + NAD + L-Leucine <=> NH3 + NADH + 4MOP + H+ | cytosol | 1.4.1.9 | peg_2193 | -
rxn01045: L-Valine:NAD+ oxidoreductase(deaminating) | H2O + L-Valine + NAD <=> NH3 + 3-Methyl-2-oxobutanoate + NADH + H+ | cytosol | 1.4.1.-, 1.4.1.23, 1.4.1.9 | peg_2193 | -
rxn02933: (2S,3S)-3-hydroxy-2-methylbutanoyl-CoA:NAD+ oxidoreductase | NAD + 2-methyl-3-hydroxy-butyryl-CoA <=> NADH + 2-Methylacetoacetyl-CoA + H+ | cytosol | 1.1.1.178, 1.1.1.35 | peg_13 or peg_2566 or peg_1292 | -
rxn00676: Propanoyl-CoA:acetyl-CoA C-acyltransferase | Acetyl-CoA + Propionyl-CoA <=> CoA + 2-Methylacetoacetyl-CoA | cytosol | 2.3.1.16, 2.3.1.9 | peg_12 or peg_1289 or peg_1992 or peg_2567 | -
rxn02934: (2S,3S)-3-Hydroxy-2-methylbutanoyl-CoA hydro-liase | 2-methyl-3-hydroxy-butyryl-CoA <=> H2O + Tiglyl-CoA | cytosol | 4.2.1.17 | peg_3345 or peg_3203 or peg_13 or peg_2566 or peg_1292 | -
rxn02925: L-Alanine:3-oxopropanoate aminotransferase | 3-Oxo-2-methylpropanoate + L-Alanine <=> Pyruvate + L-3-Amino-isobutyrate | cytosol | 2.6.1.18 | peg_2902 | -
rxn02949: (S)-3-Hydroxyisobutyryl-CoA hydro-lyase | H2O + Methacrylyl-CoA <=> (S)-3-Hydroxyisobutyryl-CoA | cytosol | 4.2.1.17 | peg_3345 or peg_3203 or peg_13 or peg_2566 or peg_1292 | -
rxn03433: (S)-3-Hydroxyisobutyryl-CoA hydrolase | H2O + (S)-3-Hydroxyisobutyryl-CoA => CoA + 3-Hydroxyisobutyrate + H+ | cytosol | 3.1.2.4 | peg_1293 | -
rxn02866: 3-Methylbutanoyl-CoA:(acceptor) 2,3-oxidoreductase | Isovaleryl-CoA + FAD <=> FADH2 + Dimethylacryloyl-CoA | cytosol | 1.3.8.4, 1.3.99.10, 1.3.99.3 | peg_2618 | -
rxn02889: 3-Methylcrotonoyl-CoA:carbon-dioxide ligase (ADP-forming) | Dimethylacryloyl-CoA + ATP + H2CO3 <=> 3-Methylglutaconyl-CoA + Phosphate + ADP + H+ | cytosol | 6.4.1.4 | peg_2619 and peg_2621 | -
rxn01504: (S)-3-Hydroxy-3-methylglutaryl-CoA hydro-lyase | HMG-CoA <=> 3-Methylglutaconyl-CoA + H2O | cytosol | 4.2.1.18 | peg_2620 | -

Genes: peg_396, peg_13, peg_2566, peg_1292, peg_3345, peg_3203, peg_2902, peg_1293, peg_2193, peg_1873, peg_1872, peg_1871, peg_12, peg_1289, peg_1992, peg_2567, peg_2618, peg_2620, peg_2619, peg_2621